Cardiolipin Biosynthesis CL(i-15:0/21:0/i-21:0/25:0) (SMP0339643)

Organism: Mus musculus
Category: Metabolite Pathway / Metabolic

Description
Cardiolipin (CL) is an important component of the inner mitochondrial membrane where it constitutes about 20% of the total lipid composition. It is essential for the optimal function of numerous enzymes that are involved in mitochondrial energy metabolism (Wikipedia). Cardiolipin biosynthesis occurs mainly in the mitochondria, but there also exists an alternative synthesis route for CDP-diacylglycerol that takes place in the endoplasmic reticulum. This second route may supplement this pathway. All membrane-localized enzymes are coloured dark green in the image. First, dihydroxyacetone phosphate (or glycerone phosphate) from glycolysis is used by the cytosolic enzyme glycerol-3-phosphate dehydrogenase [NAD(+)] to synthesize sn-glycerol 3-phosphate. Second, the mitochondrial outer membrane enzyme glycerol-3-phosphate acyltransferase esterifies an acyl-group to the sn-1 position of sn-glycerol 3-phosphate to form 1-acyl-sn-glycerol 3-phosphate (lysophosphatidic acid or LPA). Third, the enzyme 1-acyl-sn-glycerol-3-phosphate acyltransferase converts LPA into phosphatidic acid (PA or 1,2-diacyl-sn-glycerol 3-phosphate) by esterifying an acyl-group to the sn-2 position of the glycerol backbone. PA is then transferred to the inner mitochondrial membrane to continue cardiolipin synthesis. Fourth, magnesium-dependent phosphatidate cytidylyltransferase catalyzes the conversion of PA into CDP-diacylglycerol. Fifth, CDP-diacylglycerol--glycerol-3-phosphate 3-phosphatidyltransferase synthesizes phosphatidylglycerophosphate (PGP). Sixth, phosphatidylglycerophosphatase and protein-tyrosine phosphatase dephosphorylates PGP to form phosphatidylglycerol (PG). Last, cardiolipin synthase catalyzes the synthesis of cardiolipin by transferring a phosphatidyl group from a second CDP-diacylglycerol to PG. It requires a divalent metal cation cofactor.

References
PMID 3027100, PMID 3755721, PMID 3015943, PMID 1721057, PMID 16682971, PMID 16141072